One subsystem of KBase model GCF_000973085.1, a genome-scale metabolic model of Sneathia vaginalis: 9 reactions and 1 gene.
The model file names no subsystems; reactions are grouped by the subsystem or pathway that their identifiers have in BiGG, VMH, KEGG or MetaCyc, so a group may be only a fragment of its pathway.

1. GTP 7,8-8,9-dihydrolase (diphosphate-forming), EC 3.5.4.25
   3 H2O + GTP → PPi + Formate + 3 H+ + 2,5-Diamino-6-(5'-phosphoribosylamino)-4-pyrimidineone  (cytosol)
   KEGG R00425

2. 2,5-Diamino-6-hydroxy-4-(5-phosphoribosylamino)-pyrimidine 2-aminohydrolase, EC 3.5.4.26
   H2O + H+ + 2,5-Diamino-6-(5'-phosphoribosylamino)-4-pyrimidineone → NH3 + 5-Amino-6--5-phosphoribosylaminouracil  (cytosol)
   KEGG R03459

3. 5-amino-6-(5-phosphoribitylamino)uracil:NADP+ 1'-oxidoreductase, EC 1.1.1.193
   NADPH + H+ + 5-Amino-6--5-phosphoribosylaminouracil → NADP + 5-Amino-6--5-phosphoribitylaminouracil  (cytosol)
   KEGG R03458

4. pyrimidine phosphatase, EC 3.1.3.-, 3.1.3.104
   H2O + 5-Amino-6--5-phosphoribitylaminouracil → Phosphate + 4--1-D-Ribitylamino-5-aminouracil  (cytosol)
   KEGG R07280

5. 5-amino-6-(D-ribitylamino)uracil butanedionetransferase, EC 2.5.1.78
   4--1-D-Ribitylamino-5-aminouracil + 3-4-dihydroxy-2-butanone4-phosphate → 2 H2O + Phosphate + H+ + 6-7-Dimethyl-8--1-D-ribityllumazine  (cytosol)
   KEGG R04457

6. 6,7-Dimethyl-8-(1-D-ribityl)lumazine:6,7-dimethyl-8-(1-D-ribityl)lumazine 2,3-butanediyltransferase, EC 2.5.1.9
   H+ + 2 6-7-Dimethyl-8--1-D-ribityllumazine → Riboflavin + 4--1-D-Ribitylamino-5-aminouracil  (cytosol)
   KEGG R00066

7. ATP:riboflavin 5'-phosphotransferase, EC 2.7.1.26
   ATP + Riboflavin ⇌ ADP + FMN + H+  (cytosol)
   Genes: VC03_RS03395
   KEGG R00549

8. ATP:FMN adenylyltransferase, EC 2.7.7.2
   ATP + FMN → PPi + FAD  (cytosol)
   Genes: VC03_RS03395
   KEGG R00161

9. D-ribulose 5-phosphate formate-lyase (L-3,4-dihydroxybutan-2-one 4-phosphate-forming), EC 4.1.99.12
   D-Ribulose5-phosphate → Formate + H+ + 3-4-dihydroxy-2-butanone4-phosphate  (cytosol)
   KEGG R07281

Subsystem: Riboflavin metabolism